Pathway: Bacterial chemotaxis - Sphingomonas sp. CL5.1
KEGG pathway spcl02030
Organism: Sphingomonas sp. CL5.1 (Prokaryotes > Bacteria > Alphaproteobacteria > Sphingomonas)
The steps and any description are KEGG's general ones. This genome's genes are matched to them by orthology.
Class: Cellular Processes > Cell motility

Interactions and regulation (reference wiring, genes placed by orthology):
- Key: -> activation, -| inhibition, => induced expression, =| repressed expression, --- binding, -+- dissociation, ..> indirect effect, -/- lost interaction, ... state change.
- F9288_15545 [cheA] -> F9288_15555 [cheY]; F9288_06580 [cheB]/F9288_15560 [cheB] (phosphorylation)
- F9288_15555 [cheY] ..> the complex of fliN + F9288_04500 [fliM] + fliG
- the complex of fliN + F9288_04500 [fliM] + fliG ..> the complex of motA/F9288_04410 [motA] + F9288_04345 [motB]
- fliN -| F9288_15555 [cheY] (dephosphorylation)

Genes:
- F9288_15545: chemotaxis protein CheA [K03407; EC 2.7.13.3]
- F9288_15550: chemotaxis protein CheW [K03408]
- F9288_15555: response regulator [K03413]
- F9288_06580: chemotaxis protein CheB [K03412; EC 3.1.1.61, 3.5.1.44]
- F9288_15560: chemotaxis protein CheB [K03412; EC 3.1.1.61, 3.5.1.44]
- F9288_06575: protein-glutamate O-methyltransferase CheR [K00575; EC 2.1.1.80]
- F9288_15565: protein-glutamate O-methyltransferase CheR [K00575; EC 2.1.1.80]
- fliG (F9288_04470): (Genbank) flagellar motor switch protein FliG [K02410]
- F9288_04500: flagellar motor switch protein FliM [K02416]
- fliN (F9288_04505): (Genbank) flagellar motor switch protein FliN [K02417]
- motA (F9288_04350): (Genbank) flagellar motor stator protein MotA [K02556]
- F9288_04410: biopolymer transporter ExbB [K02556]
- F9288_04345: OmpA family protein [K02557]
